Lreu_MM4_1A (Lactobacillus_reuteri_MM41A_GEM): Reactions with no subsystem
Organism: Limosilactobacillus reuteri
108 reactions and 132 genes.

reaction | equation | compartment | EC | gene rule | PMID
Aryl alcohol dehydrogenase | H+ + NADH + Phenylacetaldehyde ⇌ NAD+ + Phenylethyl alcohol | cytosol | - | HMPREF0536_RS07660 or HMPREF0536_RS08090 | -
Acyl carrier protein synthase | Apoprotein + CoA → Acyl carrier protein + H+ + Adenosine 3',5'-bisphosphate | cytosol | - | ((LLMG_RS08960_missing and HMPREF0536_RS01445) or ((HMPREF0536_RS05910 and HMPREF0536_RS01445) or (lp_1672_missing and HMPREF0536_RS01445))) or (HMPREF0536_RS01445 or HMPREF0536_RS03590) | -
acylphosphatase | Acetyl phosphate + H2O → Acetate + H+ + Phosphate | cytosol | - | HMPREF0536_RS06225 | -
Adenosylcobinamide-phosphate synthase | adenosyl-cobyric acid + D-1-Aminopropan-2-ol O-phosphate + ATP → Adenosyl cobinamide phosphate + ADP + H+ + Phosphate | cytosol | - | HMPREF0536_RS08795 | -
Adenine Adenosylcobalamin 5-phosphate synthase | Adenosine-GDP-cobinamide + adenine ribotide phosphate (7-(5-phospho-α-D-ribosyl)adenine) → Co-alpha-[alpha-(adenin-9-yl)]-Co-beta-adenosylcobamide 5-phosphate + GMP + H+ | cytosol | - | HMPREF0536_RS08680 | -
Adenine Adenosylcobalamide phosphate phosphatase | Co-alpha-[alpha-(adenin-9-yl)]-Co-beta-adenosylcobamide 5-phosphate + H2O → Pseudo Coenzyme B12 (Co-alpha-[alpha-(adenin-7-yl)]-Co-beta-adenosylcobamide) + Phosphate | cytosol | - | HMPREF0536_RS08675 | -
Acetyl diaminopimelate deacetylase | H2O + H+ + N6 Acetyl LL 2 6 diaminoheptanedioate → LL-2,6-Diaminoheptanedioate + Acetate | cytosol | - | HMPREF0536_RS05490 | -
2-methylpropanol dehydrogenase | 2-methylpropanal + H+ + NADH ⇌ 2-methylpropanol + NAD+ | cytosol | - | HMPREF0536_RS08860 | -
Arginine deiminase | L-Arginine + H2O → L-Citrulline + H+ + Ammonia | cytosol | - | HMPREF0536_RS02555 | -
Cyclopropane fatty acid synthase n180 | S-Adenosyl-L-methionine + Cis Octadec 2 enoyl acyl carrier protein → S-Adenosyl-L-homocysteine + Cyclopropanoyl octadecanoyl acyl carrier protein + H+ | cytosol | - | HMPREF0536_RS10560 or lp_1696_missing | -
1 Acyl glycerol 3 phosphate acyltransferase lactis specific specific | 0.03 Cis Hexadec 2 enoyl acyl carrier protein + 0.005 Cis Tetradec 2 enoyl acyl carrier protein + 0.01 1 Acyl sn glycerol 3 phosphate lactis specific + 0.13 Cyclopropanoyl octadecanoyl acyl carrier protein + 0.295 Hexadecanoyl acyl carrier protein + 0.01 Octadecanoyl acyl carrier protein + 0.44 Cis Octadec 2 enoyl acyl carrier protein + 0.09 Tetradecanoyl acyl carrier protein → Acyl carrier protein + 0.01 Phosphatidic acid Lactis specific | cytosol | - | HMPREF0536_RS05155 | -
CDP Diacylglycerol synthetase Lactis specific | CTP + H+ + 0.01 Phosphatidic acid Lactis specific ⇌ 0.01 CDPdiacylglycerol lactis specific + Diphosphate | cytosol | - | HMPREF0536_RS05100 | -
Phosphatidylglycerol synthase lactis specific | 0.01 CDPdiacylglycerol lactis specific + Glycerol 3-phosphate ⇌ CMP + H+ + 0.01 Phosphatidylglycerophosphate lactis specific | cytosol | - | HMPREF0536_RS02935 | -
Phosphatidylglycerol phosphate phosphatase (LRE specific) | H2O + Phosphatidylglycerophosphate lactis specific → Phospatidylglycerol Lactis specific + Phosphate | cytosol | - | HMPREF0536_RS01035 | -
Biomass equation LLA specific | 0.0064 capsular polysaccharide linkage unit LRE specific [default] + 0.00074 DNA composition lactis specific [cytosol] + 0.00015 Lipoteichoic acid n16 with 0 38 ala and 062 gal [cytosol] + 0.119 Peptidoglycan [cytosol] + 0.004201 Protein for biomass lactis specific v3 [cytosol] + 0.00329 RNA biosynthesis lactis [cytosol] + 39.4 ATP [cytosol] + 0.000138 Cardiolipin lactis specific [cytosol] + 0.0002 CoA [cytosol] + 9.6e-05 Diglucosyl 1 2 diacylglycerol [cytosol] + 39.4 H2O [cytosol] + 1.3e-05 1 lysyl phosphatidyl glycerol LRE specific [default] + 1.3e-05 Monoglucosyl 1 2 diacylglycerol [cytosol] + 0.002 NAD+ [cytosol] + 6.1e-05 Phospatidylglycerol Lactis specific [cytosol] + 1e-05 5,6,7,8-Tetrahydrofolate [cytosol] + 1e-05 Thiamine diphosphate [cytosol] + 0.0002 Undecaprenyl diphosphate [cytosol] → 39.4 ADP [cytosol] + 39.4 H+ [cytosol] + 39.4 Phosphate [cytosol] | several | - | - | -
Biomass equation LLA specific | 0.0064 capsular polysaccharide linkage unit LRE specific [default] + 0.00074 DNA composition lactis specific [cytosol] + 0.00015 Lipoteichoic acid n16 with 0 38 ala and 062 gal [cytosol] + 0.119 Peptidoglycan [cytosol] + 0.004201 Protein for biomass lactis specific v3 [cytosol] + 0.00329 RNA biosynthesis lactis [cytosol] + 0.000138 Cardiolipin lactis specific [cytosol] + 0.0002 CoA [cytosol] + 9.6e-05 Diglucosyl 1 2 diacylglycerol [cytosol] + H2O [cytosol] + 1.3e-05 1 lysyl phosphatidyl glycerol LRE specific [default] + 1.3e-05 Monoglucosyl 1 2 diacylglycerol [cytosol] + 0.002 NAD+ [cytosol] + 6.1e-05 Phospatidylglycerol Lactis specific [cytosol] + 1e-05 5,6,7,8-Tetrahydrofolate [cytosol] + 1e-05 Thiamine diphosphate [cytosol] + 0.0002 Undecaprenyl diphosphate [cytosol] → | several | - | - | - Closed in the default model.
Cardiolipin Synthase lactis specific | 0.02 Phospatidylglycerol Lactis specific ⇌ 0.01 Cardiolipin lactis specific + Glycerol | cytosol | - | HMPREF0536_RS09150 or HMPREF0536_RS10160 | -
Lipoteichoic acid synthase LPL specific | 0.01 Diglucosyl 1 2 diacylglycerol + 0.16 Phospatidylglycerol Lactis specific → 0.16 1 2 diacylglycerol lactis specific + 0.01 Lipoteichoic acid n16 Lactis specific | cytosol | - | - | -
1 2 diacylglycerol 3 glucosyltransferase Lactis specific | 0.01 1 2 diacylglycerol lactis specific + 2 UDPglucose → 0.01 Diglucosyl 1 2 diacylglycerol + 2 H+ + 2 UDP | cytosol | - | LLMG_RS12135_missing and HMPREF0536_RS06805 | -
Diacylglycerol kinase Lactis specific | 0.01 1 2 diacylglycerol lactis specific + ATP → ADP + H+ + 0.01 Phosphatidic acid Lactis specific | cytosol | - | HMPREF0536_RS04860 | -
Phosphatidic acid phosphatase | H2O + 0.01 Phosphatidic acid Lactis specific → 0.01 1 2 diacylglycerol lactis specific + Phosphate | cytosol | - | - | -
UDP glucosyltransferase monoacylglycerol | 0.01 1 2 diacylglycerol lactis specific + UDPglucose → H+ + 0.01 Monoglucosyl 1 2 diacylglycerol + UDP | cytosol | - | HMPREF0536_RS05610 | -
UDP glucosyltransferase diacylglycerol | 0.01 Monoglucosyl 1 2 diacylglycerol + UDPglucose → 0.01 Diglucosyl 1 2 diacylglycerol + H+ + UDP | cytosol | - | HMPREF0536_RS05610 | -
D Alanine lipoteichoic acid ligase | 0.01 Lipoteichoic acid n16 Lactis specific + 6 D-Alanine + 6 ATP → 0.01 Lipoteichoic acid n16 with 038 ala substitutions + 6 ADP + 6 Phosphate | cytosol | - | (LLMG_RS06170_missing and HMPREF0536_RS01435 and HMPREF0536_RS01430 and HMPREF0536_RS01420) or ((HMPREF0536_RS01435 and HMPREF0536_RS01430 and lp_2017_missing and HMPREF0536_RS01420) or (HMPREF0536_RS01435 and HMPREF0536_RS01430 and lp_1406_missing and HMPREF0536_RS01420)) | -
Galactose lipoteichoic acid ligase | 0.01 Lipoteichoic acid n16 with 038 ala substitutions + 9.8 UDPgalactose → 0.01 Lipoteichoic acid n16 with 0 38 ala and 062 gal + 9.8 H+ + 9.8 UDP | cytosol | - | - | -
Glycerol 3 phosphate acyltransferase Lactis specific | 0.03 Cis Hexadec 2 enoyl acyl carrier protein + 0.005 Cis Tetradec 2 enoyl acyl carrier protein + 0.13 Cyclopropanoyl octadecanoyl acyl carrier protein + Glycerol 3-phosphate + 0.295 Hexadecanoyl acyl carrier protein + 0.01 Octadecanoyl acyl carrier protein + 0.44 Cis Octadec 2 enoyl acyl carrier protein + 0.09 Tetradecanoyl acyl carrier protein → Acyl carrier protein + 0.01 1 Acyl sn glycerol 3 phosphate lactis specific | cytosol | - | - | -
CPS synthase complex LPL specific | DTDP 6 deoxy L mannose [cytosol] + 5 H2O [cytosol] + 2 UDPglucose [cytosol] + 2 UDPgalactose [cytosol] ⇌ capsular polysaccharide linkage unit LRE specific [default] + DTDP [cytosol] + 6 H+ [cytosol] + 3 UDP [cytosol] + UMP [cytosol] | several | - | (lp_1177_missing and lp_1178_missing and HMPREF0536_RS07035 and HMPREF0536_RS07065 and lp_1181_missing and lp_1182_missing and lp_1183_missing and lp_1184_missing and lp_1185_missing) or (lp_1197_missing and lp_1198_missing and HMPREF0536_RS00820 and lp_1201_missing and lp_1202_missing and lp_1203_missing and lp_1204_missing and lp_1205_missing and lp_1206_missing) or (lp_1215_missing and lp_1216_missing and lp_1220_missing and lp_1221_missing and lp_1222_missing and lp_1224_missing and lp_1225_missing and lp_1226_missing and lp_1227_missing) or (lp_2099_missing and lp_2100_missing and lp_2101_missing and lp_2102_missing and lp_2103_missing and lp_2104_missing and lp_2106_missing and lp_2107_missing and lp_2108_missing) | -
CPS synthase complex LPL specific | 2 DTDP 6 deoxy L mannose [cytosol] + 4 H2O [cytosol] + UDPglucose [cytosol] + UDPgalactose [cytosol] ⇌ capsular polysaccharide linkage unit LRE specific [default] + 2 DTDP [cytosol] + 5 H+ [cytosol] + UDP [cytosol] + UMP [cytosol] | several | - | (lp_1177_missing and lp_1178_missing and HMPREF0536_RS07035 and HMPREF0536_RS07065 and lp_1181_missing and lp_1182_missing and lp_1183_missing and lp_1184_missing and lp_1185_missing) or (lp_1197_missing and lp_1198_missing and HMPREF0536_RS00820 and lp_1201_missing and lp_1202_missing and lp_1203_missing and lp_1204_missing and lp_1205_missing and lp_1206_missing) or (lp_1215_missing and lp_1216_missing and lp_1220_missing and lp_1221_missing and lp_1222_missing and lp_1224_missing and lp_1225_missing and lp_1226_missing and lp_1227_missing) or (lp_2099_missing and lp_2100_missing and lp_2101_missing and lp_2102_missing and lp_2103_missing and lp_2104_missing and lp_2106_missing and lp_2107_missing and lp_2108_missing) | -
cystathionine gamma/beta-lyase | H2O + L-Homocysteine → 2-Oxobutanoate + Hydrogen sulfide + Ammonium | cytosol | - | HMPREF0536_RS01725 | -
DCMP deaminase | DCMP + H2O → DUMP + Ammonia | cytosol | - | HMPREF0536_RS05340 | -
1 4 dihydroxy 2 naphthoate octaprenyltransferase | 1,4-Dihydroxy-2-naphthoate + NAD+ + All-trans-Octaprenyl diphosphate → 2-Demethylmenaquinone 8 + CO2 + NADH + Diphosphate | cytosol | - | HMPREF0536_RS00575 | -
DNA synthesis LLA specific | 1.37 ATP + 0.32 DATP + 0.18 DCTP + 0.18 DGTP + 0.32 DTTP + 1.37 H2O → 0.01 DNA composition lactis specific + 1.37 ADP + 1.37 H+ + 1.37 Phosphate + Diphosphate | cytosol | - | - | -
dihydrouracil dehydrogenase (NADP) | 5,6-dihydrouracil + NADP+ ⇌ H+ + NADPH + Uracil | cytosol | - | HMPREF0536_RS06670 or HMPREF0536_RS06665 | -
Fumarate reductase NADH | Fumarate + H+ + NADH ⇌ NAD+ + Succinate | cytosol | - | HMPREF0536_RS07860 | -
Aldose 1 epimerase | D-Galactose ⇌ Alpha D galactose | cytosol | - | lp_1731_missing or HMPREF0536_RS07900 or lp_0826_missing | -
Galactokinase | Alpha D galactose + ATP → ADP + Alpha-D-Galactose 1-phosphate + H+ | cytosol | - | HMPREF0536_RS09070 | -
glutamyl tRNA Gln L glutamine amido ligase ADP forming | ATP + L-Glutamine + L-Glutamyl-tRNA(Glu) + H2O ⇌ ADP + L-Glutaminyl-tRNA(Gln) + L-Glutamate + H+ + Phosphate | cytosol | - | HMPREF0536_RS07385 and HMPREF0536_RS07380 and HMPREF0536_RS07390 | -
Protein synthesis LLA for lactis v1 | 0.086 L-Alanyl-tRNA(Ala) + 0.041 L-Arginyl-tRNA(Arg) + 0.059 L-Asparaginyl-tRNA(Asn) + 0.031 L-Aspartyl-tRNA(Asp) + 0.306 ATP + 0.034 L-Cysteinyl-tRNA(Cys) + 0.064 L-Glutaminyl-tRNA(Gln) + 0.036 L-Glutamyl-tRNA(Glu) + 0.092 Glycyl-tRNA(Gly) + 2 GTP + 2.306 H2O + 0.015 L-Histidyl-tRNA(His) + 0.061 L-Isoleucyl-tRNA(Ile) + 0.087 L-Leucyl-tRNA(Leu) + 0.072 L-Lysine-tRNA (Lys) + 0.025 L-Methionyl-tRNA (Met) + 0.038 L-Phenylalanyl-tRNA(Phe) + 0.035 L-Prolyl-tRNA(Pro) + 0.051 L-Seryl-tRNA(Ser) + 0.056 L-Threonyl-tRNA(Thr) + 0.017 L-Tryptophanyl-tRNA(Trp) + 0.027 L-Tyrosyl-tRNA(Tyr) + 0.072 L-Valyl-tRNA(Val) → 0.001 Protein for biomass Lactis specific v1 + 0.306 ADP + 2 GDP + 2.306 H+ + 2.306 Phosphate + 0.086 TRNA(Ala) + 0.041 TRNA(Arg) + 0.059 TRNA Asn C10H17O10PR2 + 0.031 TRNA(Asp) + 0.034 TRNA(Cys) + 0.064 TRNA(Gln) + 0.036 TRNA (Glu) + 0.092 TRNA(Gly) + 0.015 TRNA(His) + 0.061 TRNA(Ile) + 0.087 TRNA(Leu) + 0.072 TRNA(Lys) + 0.025 TRNA(Met) + 0.038 TRNA(Phe) + 0.035 TRNA(Pro) + 0.051 TRNA(Ser) + 0.056 TRNA(Thr) + 0.017 TRNA(Trp) + 0.027 TRNA(Tyr) + 0.072 TRNA(Val) | cytosol | - | - | - Closed in the default model.
Glutamyl tRNAgln synthetase | ATP + L-Glutamate + TRNA(Gln) → AMP + Glutamine tRNA charged with glutamate + H+ + Diphosphate | cytosol | - | HMPREF0536_RS06120 | -
Glutaminyl tRNA synthetase | ATP + Glutamine tRNA charged with glutamate + Ammonium → AMP + L-Glutaminyl-tRNA(Gln) + H+ + Diphosphate | cytosol | - | HMPREF0536_RS07380 and HMPREF0536_RS07385 and LLMG_RS00930_missing | -
Protein synthesis LLA for lactis v3 | 0.087 L-Alanyl-tRNA(Ala) + 0.042 L-Arginyl-tRNA(Arg) + 0.047 L-Asparaginyl-tRNA(Asn) + 0.047 L-Aspartyl-tRNA(Asp) + 0.306 ATP + 0.049 L-Cysteinyl-tRNA(Cys) + 0.055 L-Glutaminyl-tRNA(Gln) + 0.055 L-Glutamyl-tRNA(Glu) + 0.059 Glycyl-tRNA(Gly) + 2 GTP + 2.307 H2O + 0.018 L-Histidyl-tRNA(His) + 0.058 L-Isoleucyl-tRNA(Ile) + 0.088 L-Leucyl-tRNA(Leu) + 0.056 L-Lysine-tRNA (Lys) + 0.02 L-Methionyl-tRNA (Met) + 0.04 L-Phenylalanyl-tRNA(Phe) + 0.043 L-Prolyl-tRNA(Pro) + 0.059 L-Seryl-tRNA(Ser) + 0.066 L-Threonyl-tRNA(Thr) + 0.008 L-Tryptophanyl-tRNA(Trp) + 0.03 L-Tyrosyl-tRNA(Tyr) + 0.073 L-Valyl-tRNA(Val) → 0.001 Protein for biomass lactis specific v3 + 0.306 ADP + 2 GDP + 2.306 H+ + 2.306 Phosphate + 0.087 TRNA(Ala) + 0.042 TRNA(Arg) + 0.047 TRNA Asn C10H17O10PR2 + 0.047 TRNA(Asp) + 0.049 TRNA(Cys) + 0.055 TRNA(Gln) + 0.055 TRNA (Glu) + 0.059 TRNA(Gly) + 0.018 TRNA(His) + 0.058 TRNA(Ile) + 0.088 TRNA(Leu) + 0.056 TRNA(Lys) + 0.02 TRNA(Met) + 0.04 TRNA(Phe) + 0.043 TRNA(Pro) + 0.059 TRNA(Ser) + 0.066 TRNA(Thr) + 0.008 TRNA(Trp) + 0.03 TRNA(Tyr) + 0.073 TRNA(Val) | cytosol | - | - | -
3R 3 Hydroxybutanoyl acyl carrier proteinNADP oxidoreductase | Acetoacetyl acyl carrier protein + H+ + NADPH → 3R 3 Hydroxybutanoyl acyl carrier protein + NADP+ | cytosol | - | HMPREF0536_RS00980 or HMPREF0536_RS03600 | -
3R 3 Hydroxybutanoyl acyl carrier protein hydro lyase | 3R 3 Hydroxybutanoyl acyl carrier protein → But 2 enoyl acyl carrier protein + H2O | cytosol | - | ((HMPREF0536_RS03575 or LLMG_RS08935_missing) or (lp_1677_missing or HMPREF0536_RS03575)) or (HMPREF0536_RS06685 or HMPREF0536_RS03575 or HMPREF0536_RS03615) | -
Malolactic enzyme | H+ + L-Malate → CO2 + L-Lactate | cytosol | - | HMPREF0536_RS07870 | -
Butyryl acyl carrier proteinmalonyl acyl carrier proteinC acyltransferase decarboxylating | Butyryl acyl carrier protein + H+ + Malonyl acyl carrier protein → 3 Oxohexanoyl acyl carrier protein + Acyl carrier protein + CO2 | cytosol | - | HMPREF0536_RS03605 | -
3R 3 Hydroxyhexanoyl acyl carrier proteinNADP oxidoreductase | 3 Oxohexanoyl acyl carrier protein + H+ + NADPH → 3 Hydroxyhexanoyl acp + NADP+ | cytosol | - | HMPREF0536_RS00980 or HMPREF0536_RS03600 | -
3R 3 Hydroxybutanoyl acyl carrier protein hydro lyase | 3 Hydroxyhexanoyl acp → Trans Hex 2 enoyl acp + H2O | cytosol | - | ((HMPREF0536_RS03575 or LLMG_RS08935_missing) or (lp_1677_missing or HMPREF0536_RS03575)) or (HMPREF0536_RS06685 or HMPREF0536_RS03575 or HMPREF0536_RS03615) | -
Hexanoyl acyl carrier proteinmalonyl CoA C acyltransferase | Trans Hex 2 enoyl acp + H+ + NADH → Hexanoyl acyl carrier protein + NAD+ | cytosol | - | HMPREF0536_RS03635 | -
Hexanoyl acyl carrier proteinmalonyl acyl carrier protein C acyltransferase | H+ + Hexanoyl acyl carrier protein + Malonyl acyl carrier protein → 3 Oxooctanoyl acyl carrier protein + Acyl carrier protein + CO2 | cytosol | - | HMPREF0536_RS03605 | -
3R 3 Hydroxyoctanoyl acyl carrier proteinNADP oxidoreductase | 3 Oxooctanoyl acyl carrier protein + H+ + NADPH → 3 Hydroxyoctanoyl acyl carrier protein + NADP+ | cytosol | - | HMPREF0536_RS00980 or HMPREF0536_RS03600 | -
3R 3 Hydroxybutanoyl acyl carrier protein hydro lyase | 3 Hydroxyoctanoyl acyl carrier protein → Trans Oct 2 enoyl acp + H2O | cytosol | - | ((HMPREF0536_RS03575 or LLMG_RS08935_missing) or (lp_1677_missing or HMPREF0536_RS03575)) or (HMPREF0536_RS06685 or HMPREF0536_RS03575 or HMPREF0536_RS03615) | -
Octanoyl acyl carrier proteinmalonyl CoA C acyltransferase | Trans Oct 2 enoyl acp + H+ + NADH → NAD+ + Octanoyl acyl carrier protein | cytosol | - | HMPREF0536_RS03635 | -
Octanoyl acyl carrier proteinmalonyl acyl carrier protein C acyltransferase decarboxylating | H+ + Malonyl acyl carrier protein + Octanoyl acyl carrier protein → 3 Oxodecanoyl acyl carrier protein + Acyl carrier protein + CO2 | cytosol | - | HMPREF0536_RS03605 | -
3R 3 Hydroxydecanoyl acyl carrier proteinNADP oxidoreductase | 3 Oxodecanoyl acyl carrier protein + H+ + NADPH → 3R 3 Hydroxydecanoyl acyl carrier protein + NADP+ | cytosol | - | HMPREF0536_RS00980 or HMPREF0536_RS03600 | -
3R 3 Hydroxybutanoyl acyl carrier protein hydro lyase | 3R 3 Hydroxydecanoyl acyl carrier protein → Trans Dec 2 enoyl acyl carrier protein + H2O | cytosol | - | ((HMPREF0536_RS03575 or LLMG_RS08935_missing) or (lp_1677_missing or HMPREF0536_RS03575)) or (HMPREF0536_RS06685 or HMPREF0536_RS03575 or HMPREF0536_RS03615) | -
Decanoyl acyl carrier proteinmalonyl CoA C acyltransferase | Trans Dec 2 enoyl acyl carrier protein + H+ + NADH → Decanoyl acyl carrier protein + NAD+ | cytosol | - | HMPREF0536_RS03635 | -
Decanoyl acyl carrier proteinmalonyl acyl carrier protein C acyltransferase | Decanoyl acyl carrier protein + H+ + Malonyl acyl carrier protein → 3 Oxododecanoyl acyl carrier protein + Acyl carrier protein + CO2 | cytosol | - | HMPREF0536_RS03605 | -
3R 3 Hydroxydodecanoyl acyl carrier proteinNADP oxidoreductase | 3 Oxododecanoyl acyl carrier protein + H+ + NADPH → 3 Hydroxydodecanoyl acyl carrier protein + NADP+ | cytosol | - | HMPREF0536_RS00980 or HMPREF0536_RS03600 | -
3R 3 Hydroxybutanoyl acyl carrier protein hydro lyase | 3 Hydroxydodecanoyl acyl carrier protein → Trans Dodec 2 enoyl acyl carrier protein + H2O | cytosol | - | ((HMPREF0536_RS03575 or LLMG_RS08935_missing) or (lp_1677_missing or HMPREF0536_RS03575)) or (HMPREF0536_RS06685 or HMPREF0536_RS03575 or HMPREF0536_RS03615) | -
Dodecanoyl acyl carrier protein malonyl CoA C acyltransferase | Trans Dodec 2 enoyl acyl carrier protein + H+ + NADH → Dodecanoyl acyl carrier protein + NAD+ | cytosol | - | HMPREF0536_RS03635 | -
Dodecanoyl acyl carrier proteinmalonyl acyl carrier protein C acyltransferase | Dodecanoyl acyl carrier protein + H+ + Malonyl acyl carrier protein → 3 Oxotetradecanoyl acyl carrier protein + Acyl carrier protein + CO2 | cytosol | - | HMPREF0536_RS03605 | -
3R 3 Hydroxytetradecanoyl acyl carrier proteinNADP oxidoreductase | 3 Oxotetradecanoyl acyl carrier protein + H+ + NADPH → 3R 3 Hydroxytetradecanoyl acyl carrier protein + NADP+ | cytosol | - | HMPREF0536_RS00980 or HMPREF0536_RS03600 | -
3R 3 Hydroxypalmitoyl acyl carrier protein hydro lyase | 3R 3 Hydroxytetradecanoyl acyl carrier protein → Trans Tetradec 2 enoyl acyl carrier protein + H2O | cytosol | - | ((HMPREF0536_RS03575 or LLMG_RS08935_missing) or (lp_1677_missing or HMPREF0536_RS03575)) or (HMPREF0536_RS06685 or HMPREF0536_RS03575 or HMPREF0536_RS03615) | -
Fatty acid enoyl isomerase FabM reaction | Trans Tetradec 2 enoyl acyl carrier protein ⇌ Cis Tetradec 2 enoyl acyl carrier protein | cytosol | - | - | -
Tetradecanoyl acyl carrier proteinmalonyl CoA C acyltransferase | Trans Tetradec 2 enoyl acyl carrier protein + H+ + NADH → NAD+ + Tetradecanoyl acyl carrier protein | cytosol | - | HMPREF0536_RS03635 | -
Tetradecanoyl acyl carrier proteinmalonyl acyl carrier protein C acyltransferase | H+ + Malonyl acyl carrier protein + Tetradecanoyl acyl carrier protein → 3 Oxohexadecanoyl acp + Acyl carrier protein + CO2 | cytosol | - | HMPREF0536_RS03605 | -
3R 3 Hydroxypalmitoyl acyl carrier proteinNADP oxidoreductase | 3 Oxohexadecanoyl acp + H+ + NADPH → 3R 3 Hydroxypalmitoyl acyl carrier protein + NADP+ | cytosol | - | HMPREF0536_RS00980 or HMPREF0536_RS03600 | -
3R 3 Hydroxypalmitoyl acyl carrier protein hydro lyase | 3R 3 Hydroxypalmitoyl acyl carrier protein → Trans Hexadec 2 enoyl acyl carrier protein + H2O | cytosol | - | ((LLMG_RS08935_missing or HMPREF0536_RS03575) or (lp_1677_missing or HMPREF0536_RS03575)) or (HMPREF0536_RS06685 or HMPREF0536_RS03575 or HMPREF0536_RS03615) | -
Fatty acid enoyl isomerase FabM reaction | Trans Hexadec 2 enoyl acyl carrier protein ⇌ Cis Hexadec 2 enoyl acyl carrier protein | cytosol | - | - | -
Hexadecanoyl acyl carrier proteinmalonyl CoA C acyltransferase | Trans Hexadec 2 enoyl acyl carrier protein + H+ + NADH → Hexadecanoyl acyl carrier protein + NAD+ | cytosol | - | HMPREF0536_RS03635 | -
Hexadecanoyl acyl carrier proteinmalonyl acyl carrier protein C acyltransferase | H+ + Hexadecanoyl acyl carrier protein + Malonyl acyl carrier protein → 3 Oxooctadecanoyl acp + Acyl carrier protein + CO2 | cytosol | - | HMPREF0536_RS03605 | -
3R 3 Hydroxyoctadecanoyl acyl carrier proteinNADP oxidoreductase | 3 Oxooctadecanoyl acp + H+ + NADPH → 3R 3 Hydroxyoctadecanoyl acyl carrier protein + NADP+ | cytosol | - | HMPREF0536_RS00980 or HMPREF0536_RS03600 | -
3R 3 Hydroxyoctadecanoyl acyl carrier protein hydro lyase | 3R 3 Hydroxyoctadecanoyl acyl carrier protein → Trans Octadec 2 enoyl acyl carrier protein + H2O | cytosol | - | ((LLMG_RS08935_missing or HMPREF0536_RS03575) or (lp_1677_missing or HMPREF0536_RS03575)) or (HMPREF0536_RS06685 or HMPREF0536_RS03575 or HMPREF0536_RS03615) | -
Octadecanoyl acyl carrier proteinmalonyl CoA C acyltransferase | Trans Octadec 2 enoyl acyl carrier protein + H+ + NADH → NAD+ + Octadecanoyl acyl carrier protein | cytosol | - | HMPREF0536_RS03635 | -
D-mannitol dehydrogenase | D-Mannitol + NAD+ ⇌ D-Fructose + H+ + NADH | cytosol | - | HMPREF0536_RS09500 | -
NADH peroxidase | Hydrogen peroxide + H+ + NADH → 2 H2O + NAD+ | cytosol | 1.11.1.1 | HMPREF0536_RS10255 or (b0606_missing and HMPREF0536_RS00630) | - Closed in the default model.
Quinone oxidoreductase | H+ + NADPH + Ubiquinone-8 → NADP+ + Ubiquinol-8 | cytosol | - | HMPREF0536_RS08540 | -
NADH oxidase | H+ + NADH + O2 → Hydrogen peroxide + NAD+ | cytosol | 1.6.3.1, 1.6.3.3 | ((LLMG_RS08890_missing or HMPREF0536_RS10255) or (lp_0760_missing or lp_0766_missing or lp_1925_missing or lp_1941_missing or HMPREF0536_RS10255 or lp_1350_missing)) or HMPREF0536_RS08300 | -
NADH oxidase H2O forming | 2 H+ + 2 NADH + O2 → 2 H2O + 2 NAD+ | cytosol | - | ((HMPREF0536_RS10255 or LLMG_RS08890_missing) or (lp_0760_missing or lp_0766_missing or lp_1925_missing or lp_1941_missing or HMPREF0536_RS10255 or lp_1350_missing)) or HMPREF0536_RS08300 | - Closed in the default model.
Phosphate propanoyltransferase | 3-Hydroxypropionyl-CoA + Phosphate → 3-Hydroxypropionyl phosphate + CoA | cytosol | - | HMPREF0536_RS08890 | -
Propionate kinase | 3-Hydroxypropionyl phosphate + ADP → 3-Hydroxypropanoate + ATP | cytosol | - | HMPREF0536_RS08855 | -
propanal dehydrogenase (CoA-propanoylating) | CoA + NAD+ + Propanal ⇌ H+ + NADH + Propanoyl-CoA | cytosol | - | HMPREF0536_RS08865 | -
propionate kinase | ADP + Propanoyl phosphate ⇌ ATP + Propionate (n-C3:0) | cytosol | - | HMPREF0536_RS08855 | -
Peptidoglycan glycosyltransferase | Undecaprenyl-diphospho-N-acetylmuramoyl-(N-acetylglucosamine)-L-alanyl-D-glutamyl-L-lysyl-D-alanyl-D-alanine → Peptidoglycan + Undecaprenyl diphosphate | cytosol | - | (HMPREF0536_RS06460 and HMPREF0536_RS03975 and HMPREF0536_RS05625) or (HMPREF0536_RS06460 and HMPREF0536_RS03975 and HMPREF0536_RS06170) | -
Prenyl transferase | Farnesyl diphosphate + 4 Isopentenyl diphosphate → All-trans-Heptaprenyl diphosphate + 4 Diphosphate | cytosol | - | HMPREF0536_RS00570 | -
Pyrimidine nucleoside phosphorylase pyrimidine nucleoside | Phosphate + Pyrimidine nucleoside ⇌ Pyrimidine + Alpha-D-Ribose 1-phosphate | cytosol | - | HMPREF0536_RS10485 | -
quinate dehydrogenase (pyrroloquinoline-quinone) | PQQ (Pyrroloquinoline-quinone) oxidized form + Quinate → 3-Dehydroquinate + H+ + PQQ (pyrroloquinoline-quinone) reduced form | cytosol | - | HMPREF0536_RS00990 | -
RNA synthesis lactis specific | 0.66 ATP + 0.2 CTP + 0.32 GTP + 0.4 H2O + 0.22 UTP → 0.01 RNA biosynthesis lactis + 0.4 ADP + 0.4 H+ + 0.4 Phosphate + Diphosphate | cytosol | - | - | -
sirohydrochlorin cobaltochelatase | Co2+ + Dihydrosirohydrochlorin → cobalt-precorrin2 + 3 H+ | cytosol | - | HMPREF0536_RS08745 | -
Precorrin-2 C20-methyltransferase | S-Adenosyl-L-methionine + cobalt-precorrin2 → S-Adenosyl-L-homocysteine + Cobalt-precorrin 3 + H+ | cytosol | - | HMPREF0536_RS08740 | -
Precorrin-3B C17-methyltransferase (EC 2.1.1.131) | S-Adenosyl-L-methionine + Cobalt-precorrin 3 → S-Adenosyl-L-homocysteine + Cobalt-precorrin 4 | cytosol | - | HMPREF0536_RS08760 | -
Precorrin-4 C11-methyltransferase (EC 2.1.1.133) | S-Adenosyl-L-methionine + Cobalt-precorrin 4 → S-Adenosyl-L-homocysteine + Cobalt-precorrin 5 + H+ | cytosol | - | HMPREF0536_RS08770 | -
Precorrin-6A synthase (deacetylating) | S-Adenosyl-L-methionine + Cobalt-precorrin 5 + H2O → Acetaldehyde + S-Adenosyl-L-homocysteine + Cobalt-precorrin 6 + H+ | cytosol | - | HMPREF0536_RS08765 or HMPREF0536_RS08785 | -
Precorrin-6X reductase (EC 1.3.1.54) | Cobalt-precorrin 6 + H+ + NADPH → Cobalt-dihydro-precorrin 6 + NADP+ | cytosol | - | HMPREF0536_RS08755 | -
Precorrin-6Y C5,15-methyltransferase [decarboxylating] E.C. 2.1.1.132 | 2 S-Adenosyl-L-methionine + Cobalt-dihydro-precorrin 6 → 2 S-Adenosyl-L-homocysteine + CO2 + Cobalt-precorrin 8 + H+ | cytosol | - | HMPREF0536_RS08780 or HMPREF0536_RS08775 | -
Precorrin-8X methylmutase (EC 5.4.1.2) | Cobalt-precorrin 8 → Cobyrinate | cytosol | - | HMPREF0536_RS08790 | -
Cobyrinic acid a,c-diamide synthase (EC 6.3.1.-) | 2 ATP + Cobyrinate + 2 L-Glutamine + 2 H2O → 2 ADP + Cob(II)yrinate a,c diamide + 2 L-Glutamate + 2 H+ + 2 Phosphate | cytosol | - | HMPREF0536_RS08800 | -
thiazole phosphate synthesis | MPT synthase sulfurylated small subunit MoaD SH [default] + 1-deoxy-D-xylulose 5-phosphate [cytosol] + Glycine [cytosol] + NADP+ [cytosol] → 4-Methyl-5-(2-phosphoethyl)-thiazole [cytosol] + MPT synthase small subunit MoaD [default] + CO2 [cytosol] + 2 H2O [cytosol] + 2 H+ [cytosol] + NADPH [cytosol] | several | - | HMPREF0536_RS07825 | -
Thymidine kinase GTPThymidine | GTP + Thymidine → DTMP + GDP + H+ | cytosol | - | HMPREF0536_RS02590 | -
Aromatic amino acid aminotransferase tyrosine | 4-Methyl-2-oxopentanoate + L-Tyrosine ⇌ 3-(4-Hydroxyphenyl)pyruvate + L-Leucine | cytosol | - | HMPREF0536_RS04825 | -
Aromatic amino acid aminotransferase tyrosine | (S)-3-Methyl-2-oxopentanoate + L-Tyrosine ⇌ 3-(4-Hydroxyphenyl)pyruvate + L-Isoleucine | cytosol | - | HMPREF0536_RS04825 or HMPREF0536_RS10135 | -
Aromatic amino acid aminotransferase tyrosine | Phenylpyruvate + L-Tyrosine ⇌ 3-(4-Hydroxyphenyl)pyruvate + L-Phenylalanine | cytosol | - | HMPREF0536_RS04825 | -
Aromatic amino acid aminotransferase tyrosine | Indolepyruvate + L-Tyrosine ⇌ 3-(4-Hydroxyphenyl)pyruvate + L-Tryptophan | cytosol | - | HMPREF0536_RS04825 or HMPREF0536_RS10135 | -
Aromatic amino acid aminotransferase phenylalanine | Indolepyruvate + L-Phenylalanine ⇌ Phenylpyruvate + L-Tryptophan | cytosol | - | HMPREF0536_RS04825 | -
Aromatic amino acid aminotransferase phenylalanine | 4-Methyl-2-oxopentanoate + L-Phenylalanine ⇌ L-Leucine + Phenylpyruvate | cytosol | - | HMPREF0536_RS04825 | -
Aromatic amino acid aminotransferase tryptophan | 4-Methyl-2-oxopentanoate + L-Tryptophan ⇌ Indolepyruvate + L-Leucine | cytosol | - | HMPREF0536_RS04825 | -
Aromatic amino acid aminotransferase tryptophan | (S)-3-Methyl-2-oxopentanoate + L-Tryptophan ⇌ L-Isoleucine + Indolepyruvate | cytosol | - | HMPREF0536_RS04825 or HMPREF0536_RS06115 | -
Aromatic amino acid aminotransferase phenylalanine | (S)-3-Methyl-2-oxopentanoate + L-Phenylalanine ⇌ L-Isoleucine + Phenylpyruvate | cytosol | - | HMPREF0536_RS04825 or HMPREF0536_RS05475 | -